A KEGG organism pathway
Organism: Flavobacterium psychrophilum FPG101 (Prokaryotes > Bacteria > Bacteroidota > Flavobacterium)
Genes are placed on KEGG's reference pathway by orthology. The organism may not use every step.

Reaction sequence 1
1) D-Fructose 6-phosphate <=> D-Mannose 6-phosphate. D-Mannose 6-phosphate <=> D-Fructose 6-phosphate (R00772, EC 5.3.1.8). Catalysed by mannose-6-phosphate isomerase: FPG101_04970.
2) D-Mannose 6-phosphate <=> D-Mannose 1-phosphate (R01818, EC 5.4.2.8). Catalysed by phosphomannomutase: FPG101_07565.
3) D-Mannose 1-phosphate <=> GDP-mannose. GTP + D-Mannose 1-phosphate <=> Diphosphate + GDP-mannose (R00885, EC 2.7.7.13). Catalysed by mannose-1-phosphate guanylyltransferase: FPG101_11490.

Reaction sequence 2 (genes listed for only part of it)
1) D-Fructose 6-phosphate => D-Glucosamine 6-phosphate. L-Glutamine + D-Fructose 6-phosphate <=> L-Glutamate + D-Glucosamine 6-phosphate (R00768, EC 2.6.1.16). Catalysed by glutamine---fructose-6-phosphate transaminase (isomerizing): FPG101_00665.
2) D-Glucosamine 6-phosphate <=> alpha-D-Glucosamine 1-phosphate. Reaction R02060. No gene is listed for this step.
3) alpha-D-Glucosamine 1-phosphate => N-Acetyl-alpha-D-glucosamine 1-phosphate. Reaction R05332. No gene is listed for this step.
4) N-Acetyl-alpha-D-glucosamine 1-phosphate => UDP-N-acetyl-alpha-D-glucosamine. Reaction R00416. No gene is listed for this step.
5) UDP-N-acetyl-alpha-D-glucosamine => UDP-N-acetyl-3-(1-carboxyvinyl)-D-glucosamine. Phosphoenolpyruvate + UDP-N-acetyl-alpha-D-glucosamine <=> UDP-N-acetyl-3-(1-carboxyvinyl)-D-glucosamine + Orthophosphate (R00660, EC 2.5.1.7). Catalysed by UDP-N-acetylglucosamine 1-carboxyvinyltransferase: FPG101_03775.
6) UDP-N-acetyl-3-(1-carboxyvinyl)-D-glucosamine => UDP-N-acetylmuramate. UDP-N-acetylmuramate + NAD+ <=> UDP-N-acetyl-3-(1-carboxyvinyl)-D-glucosamine + NADH + H+ (R03191, EC 1.3.1.98). Catalysed by UDP-N-acetylmuramate dehydrogenase: FPG101_03865. Alternatively: UDP-N-acetylmuramate + NADP+ <=> UDP-N-acetyl-3-(1-carboxyvinyl)-D-glucosamine + NADPH + H+ (R03192, EC 1.3.1.98). Catalysed by UDP-N-acetylmuramate dehydrogenase: FPG101_03865.

Further reactions
1,6-Anhydro-N-acetyl-beta-muramate => N-Acetylmuramic acid 6-phosphate. ATP + 1,6-Anhydro-N-acetyl-beta-muramate + H2O <=> ADP + N-Acetylmuramic acid 6-phosphate (R12755, EC 2.7.1.170). Catalysed by anhydro-N-acetylmuramic acid kinase: FPG101_04220.
alpha-D-Glucose 6-phosphate <=> D-Glucose 1-phosphate. D-Glucose 1-phosphate <=> alpha-D-Glucose 6-phosphate (R00959, EC 5.4.2.2). Catalysed by phosphoglucomutase: FPG101_10255.
UDP-glucose => UDP-glucuronate. UDP-glucose + H2O + 2 NAD+ <=> UDP-glucuronate + 2 NADH + 2 H+ (R00286, EC 1.1.1.22). Catalysed by UDPglucose 6-dehydrogenase: FPG101_11060.
UDP-glucose <=> UDP-alpha-D-galactose (R00291, EC 5.1.3.2). Catalysed by UDP-glucose 4-epimerase: FPG101_02220.
UDP-N-acetyl-alpha-D-glucosamine <=> UDP-N-acetyl-D-galactosamine (R00418, EC 5.1.3.7). Catalysed by UDP-N-acetylglucosamine/UDP-N-acetyl-alpha-D-glucosaminouronate 4-epimerase: FPG101_11070.
N-Acetylmuramic acid 6-phosphate <=> N-Acetyl-D-glucosamine 6-phosphate. (R)-Lactate + N-Acetyl-D-glucosamine 6-phosphate <=> N-Acetylmuramic acid 6-phosphate + H2O (R08555, EC 4.2.1.126). Catalysed by N-acetylmuramic acid 6-phosphate etherase: FPG101_07920.
alpha-D-Glucose 6-phosphate <=> beta-D-Fructose 6-phosphate (R02740, EC 5.3.1.9). Catalysed by glucose-6-phosphate isomerase: pgi (FPG101_00840).
alpha-D-Glucose 6-phosphate <=> D-Fructose 6-phosphate (R13199, EC 5.3.1.9). Catalysed by glucose-6-phosphate isomerase: pgi.
D-Glucose 1-phosphate => dTDP-glucose. dTTP + D-Glucose 1-phosphate <=> Diphosphate + dTDP-glucose (R02328, EC 2.7.7.24). Catalysed by glucose-1-phosphate thymidylyltransferase: FPG101_11050, FPG101_12910.

Name of this pathway: Amino sugar and nucleotide sugar metabolism - Flavobacterium psychrophilum FPG101
KEGG pathway fpy00520
Class: Metabolism > Glycan biosynthesis and metabolism

Modules complete in this genome
GDP-Man biosynthesis, Fru-6P => GDP-Man (M01000)
